model_updatedBiggDatabase (BioSystemsUM/bit-analysis): Reactions with no subsystem (part 4 of 5)
Organism: an organism or community that the file does not name
735 reactions and 325 genes.

433. 3psme c→chor c+pi c, EC 4.2.3.5
   3psme c 5-O-(1-Carboxyvinyl)-3-phosphoshikimate -> pi c Phosphate + chor c Chorismate  (cytosol)
   Genes: WP_011225712

434. chor c+gln L c→4adcho c+glu L c, EC 2.6.1.85
   chor c Chorismate + gln L c L-Glutamine -> 4adcho c 4-amino-4-deoxychorismate + glu L c L-Glutamate  (cytosol)
   Genes: WP_014621886

435. akg c+Lcyst c⇌glu L c+3spyr c, EC 2.6.1.1
   akg c 2-Oxoglutarate + Lcyst c L-Cysteate <-> glu L c L-Glutamate + 3spyr c 3-Sulfopyruvate  (cytosol)
   Genes: WP_011680586 or WP_014621227 or WP_014621460 or WP_011226456 or WP_014621827

436. akg c+4hglu c⇌glu L c+4h2oxg c
   akg c 2-Oxoglutarate + 4hglu c 4-Hydroxy-L-glutamate <-> glu L c L-Glutamate + 4h2oxg c D 4 Hydroxy 2 oxoglutarate  (cytosol)
   Genes: WP_011680586 or WP_014621227 or WP_014621460 or WP_011226456 or WP_011680761

437. h2o c+gly glu L c⇌glu L c+gly c
   h2o c H2O H2O + gly glu L c Gly glu L C7H11N2O5 <-> gly c Glycine + glu L c L-Glutamate  (cytosol)
   Genes: WP_014621953

438. atp c+dhpt c+glu L c→adp c+dhf c+h c+pi c, EC 6.3.2.17, 6.3.2.12
   dhpt c Dihydropteroate + glu L c L-Glutamate + atp c ATP C10H12N5O13P3 -> pi c Phosphate + adp c ADP C10H12N5O10P2 + h c H+ + dhf c 7,8-Dihydrofolate  (cytosol)
   Genes: WP_014621855 or WP_014608016

439. dump c+mlthf c⇌dhf c+dtmp c, EC 2.1.1.45
   mlthf c 5,10-Methylenetetrahydrofolate + dump c DUMP C9H11N2O8P <-> dtmp c DTMP C10H13N2O8P + dhf c 7,8-Dihydrofolate  (cytosol)
   Genes: WP_014621335

440. h c+malACP c+14mpACP c→ACP c+co2 c+16m3opACP c
   h c H+ + 14mpACP c 14-methyl-pentadecanoyl-ACP + malACP c Malonyl-[acyl-carrier protein] -> co2 c CO2 CO2 + ACP c Acyl carrier protein + 16m3opACP c 16-methyl-3-oxo-pentadecanoyl-ACP  (cytosol)

441. h c+malACP c+13mtdACP c→ACP c+co2 c+15m3ohdACP c
   h c H+ + malACP c Malonyl-[acyl-carrier protein] + 13mtdACP c 13-methyl-tetra-decanoyl-ACP -> co2 c CO2 CO2 + ACP c Acyl carrier protein + 15m3ohdACP c 15-methyl-3-oxo-hexa-decanoyl-ACP  (cytosol)

442. h c+h2o c+al26da c→26dap LL c+ac c
   h c H+ + al26da c N6 Acetyl LL 2 6 diaminoheptanedioate + h2o c H2O H2O -> ac c Acetate + 26dap LL c LL-2,6-Diaminoheptanedioate  (cytosol)
   Genes: WP_014621327 or WP_011681671

443. h c+nadph c+3oxhdacp c→nadp c+3hpaacp c
   h c H+ + nadph c Nicotinamide adenine dinucleotide phosphate - reduced + 3oxhdacp c 3 Oxohexadecanoyl acp -> nadp c Nicotinamide adenine dinucleotide phosphate + 3hpaacp c 3R 3 Hydroxypalmitoyl acyl carrier protein  (cytosol)
   Genes: WP_002949780

444. 3hpaacp c→h2o c+2thdeacp c
   3hpaacp c 3R 3 Hydroxypalmitoyl acyl carrier protein -> 2thdeacp c Trans Hexadec 2 enoyl acyl carrier protein + h2o c H2O H2O  (cytosol)
   Genes: WP_002885470

445. ddcaACP c+3.0h c+malACP c+2.0nadph c→ACP c+co2 c+h2o c+myrsACP c+2.0nadp c
   3 h c H+ + 2 nadph c Nicotinamide adenine dinucleotide phosphate - reduced + malACP c Malonyl-[acyl-carrier protein] + ddcaACP c Dodecanoyl-ACP (n-C12:0ACP) -> co2 c CO2 CO2 + ACP c Acyl carrier protein + 2 nadp c Nicotinamide adenine dinucleotide phosphate + h2o c H2O H2O + myrsACP c Myristoyl-ACP (n-C14:0ACP)  (cytosol)

446. 3.0h c+malACP c+myrsACP c+2.0nadph c→ACP c+co2 c+h2o c+2.0nadp c+palmACP c
   3 h c H+ + 2 nadph c Nicotinamide adenine dinucleotide phosphate - reduced + malACP c Malonyl-[acyl-carrier protein] + myrsACP c Myristoyl-ACP (n-C14:0ACP) -> co2 c CO2 CO2 + ACP c Acyl carrier protein + 2 nadp c Nicotinamide adenine dinucleotide phosphate + palmACP c Palmitoyl-ACP (n-C16:0ACP) + h2o c H2O H2O  (cytosol)

447. h c+malACP c+myrsACP c→ACP c+co2 c+3oxhdACP c
   h c H+ + malACP c Malonyl-[acyl-carrier protein] + myrsACP c Myristoyl-ACP (n-C14:0ACP) -> co2 c CO2 CO2 + ACP c Acyl carrier protein + 3oxhdACP c 3-oxohexadecanoyl-acp  (cytosol)

448. 2.0h c+malACP c+myrsACP c+nadph c→ACP c+co2 c+h2o c+hdeACP c+nadp c
   2 h c H+ + nadph c Nicotinamide adenine dinucleotide phosphate - reduced + malACP c Malonyl-[acyl-carrier protein] + myrsACP c Myristoyl-ACP (n-C14:0ACP) -> hdeACP c Cis-hexadec-9-enoyl-[acyl-carrier protein] (n-C16:1) + co2 c CO2 CO2 + ACP c Acyl carrier protein + nadp c Nicotinamide adenine dinucleotide phosphate + h2o c H2O H2O  (cytosol)

449. h c+malACP c+isobutACP c→ACP c+co2 c+4m3opACP c
   h c H+ + malACP c Malonyl-[acyl-carrier protein] + isobutACP c Isobutyryl-ACP -> co2 c CO2 CO2 + ACP c Acyl carrier protein + 4m3opACP c 4-methyl-3-oxo-pentanoyl-ACP  (cytosol)

450. h c+sbzcoa c→14dhncoa c+h2o c
   sbzcoa c O-Succinylbenzoyl-CoA + h c H+ -> h2o c H2O H2O + 14dhncoa c 1,4-dihydroxy-2-napthoyl-CoA  (cytosol)
   Genes: WP_002949770

451. accoa c+h c+malACP c→actACP c+co2 c+coa c, EC 2.3.1.180
   accoa c Acetyl-CoA + h c H+ + malACP c Malonyl-[acyl-carrier protein] -> actACP c Acetoacetyl-ACP + co2 c CO2 CO2 + coa c Coenzyme A  (cytosol)

452. glu L c+4met2obut c⇌akg c+h c+met L c, EC 2.6.1.57, 2.6.1.5
   4met2obut c 4-Methylthio-2-oxobutanoate + glu L c L-Glutamate <-> akg c 2-Oxoglutarate + h c H+ + met L c L-Methionine  (cytosol)
   Genes: WP_011680586 or WP_014621227 or WP_014621460 or WP_011226456 or WP_011680761

453. akg c+e4hglu c→glu L c+4h2oglt c, EC 2.6.1.23
   akg c 2-Oxoglutarate + e4hglu c L erythro 4 Hydroxyglutamate C5H8NO5 -> glu L c L-Glutamate + 4h2oglt c 4 Hydroxy 2 oxoglutarate C5H4O6  (cytosol)
   Genes: WP_011680586 or WP_014621227 or WP_014621460 or WP_011226456 or WP_014621827

454. glu L c+ohpb c⇌akg c+phthr c, EC 2.6.1.52
   glu L c L-Glutamate + ohpb c 2-Oxo-3-hydroxy-4-phosphobutanoate <-> akg c 2-Oxoglutarate + phthr c O-Phospho-4-hydroxy-L-threonine  (cytosol)
   Genes: WP_011227455

455. akg c+leu L c⇌4mop c+glu L c, EC 2.6.1.6, 2.6.1.42, 2.6.1.67
   akg c 2-Oxoglutarate + leu L c L-Leucine <-> glu L c L-Glutamate + 4mop c 4-Methyl-2-oxopentanoate  (cytosol)
   Genes: WP_014621339

456. 4mop c+phe L c⇌leu L c+phpyr c
   phe L c L-Phenylalanine + 4mop c 4-Methyl-2-oxopentanoate <-> phpyr c Phenylpyruvate + leu L c L-Leucine  (cytosol)
   Genes: WP_011680586 or WP_014621227 or WP_014621460 or WP_011226456 or WP_011680761

457. 4mop c+trp L c⇌leu L c+indpyr c
   trp L c L-Tryptophan + 4mop c 4-Methyl-2-oxopentanoate <-> indpyr c Indolepyruvate C11H8NO3 + leu L c L-Leucine  (cytosol)
   Genes: WP_011680586 or WP_014621227 or WP_014621460 or WP_011226456 or WP_011680761

458. 3mop c+trp L c⇌ile L c+indpyr c
   trp L c L-Tryptophan + 3mop c (S)-3-Methyl-2-oxopentanoate <-> indpyr c Indolepyruvate C11H8NO3 + ile L c L-Isoleucine  (cytosol)
   Genes: WP_011680586 or WP_014621227 or WP_014621460 or WP_011226456 or WP_011680761

459. atp c+ile L c+trnaile c→amp c+iletrna c+ppi c, EC 6.1.1.5
   ile L c L-Isoleucine + trnaile c TRNA(Ile) + atp c ATP C10H12N5O13P3 -> amp c AMP C10H12N5O7P + iletrna c L-Isoleucyl-tRNA(Ile) + ppi c Diphosphate  (cytosol)
   Genes: WP_014621236 or WP_014621423

460. 3mop c+phe L c⇌ile L c+phpyr c
   3mop c (S)-3-Methyl-2-oxopentanoate + phe L c L-Phenylalanine <-> phpyr c Phenylpyruvate + ile L c L-Isoleucine  (cytosol)
   Genes: WP_011680586 or WP_014621227 or WP_014621460 or WP_011226456 or WP_011680761

461. akg c+ile L c⇌3mop c+glu L c, EC 2.6.1.42
   akg c 2-Oxoglutarate + ile L c L-Isoleucine <-> glu L c L-Glutamate + 3mop c (S)-3-Methyl-2-oxopentanoate  (cytosol)
   Genes: WP_014621339

462. 3mop c+h c+nadh c⇌nad c+2h3mp c
   h c H+ + nadh c Nicotinamide adenine dinucleotide - reduced + 3mop c (S)-3-Methyl-2-oxopentanoate <-> nad c Nicotinamide adenine dinucleotide + 2h3mp c 2 hydroxy 3 methyl pentanoate  (cytosol)
   Genes: WP_014621038

463. h2o c+lald L c+nad c→2.0h c+lac L c+nadh c, EC 1.2.1.22
   nad c Nicotinamide adenine dinucleotide + lald L c L-Lactaldehyde + h2o c H2O H2O -> 2 h c H+ + nadh c Nicotinamide adenine dinucleotide - reduced + lac L c L-Lactate  (cytosol)
   Genes: WP_002951091

464. 3sala c+akg c+h c⇌glu L c+3snpyr c, EC 2.6.1.1
   akg c 2-Oxoglutarate + h c H+ + 3sala c 3-Sulfino-L-alanine <-> 3snpyr c 3-Sulfinopyruvate + glu L c L-Glutamate  (cytosol)
   Genes: WP_011680586 or WP_014621227 or WP_014621460 or WP_011226456 or WP_014621827

465. glu D c⇌glu L c, EC 5.1.1.3
   glu D c D-Glutamate <-> glu L c L-Glutamate  (cytosol)
   Genes: WP_002949483

466. atp c+glu L c+trnagln c→amp c+h c+ppi c+glutrnagln c
   glu L c L-Glutamate + trnagln c TRNA(Gln) + atp c ATP C10H12N5O13P3 -> amp c AMP C10H12N5O7P + h c H+ + ppi c Diphosphate + glutrnagln c Glutamine tRNA charged with glutamate  (cytosol)
   Genes: WP_002953532

467. atp c+nh4 c+glutrnagln c→amp c+glntrna c+h c+ppi c
   glutrnagln c Glutamine tRNA charged with glutamate + atp c ATP C10H12N5O13P3 + nh4 c Ammonium -> amp c AMP C10H12N5O7P + h c H+ + ppi c Diphosphate + glntrna c L-Glutaminyl-tRNA(Gln)  (cytosol)

468. glu5p c+h c+nadph c→glu5sa c+nadp c+pi c, EC 1.2.1.41
   glu5p c L-Glutamate 5-phosphate + h c H+ + nadph c Nicotinamide adenine dinucleotide phosphate - reduced -> pi c Phosphate + nadp c Nicotinamide adenine dinucleotide phosphate + glu5sa c L-Glutamate 5-semialdehyde  (cytosol)
   Genes: WP_014621940

469. h c+o2 c+pi c+pyr c→actp c+co2 c+h2o2 c
   pi c Phosphate + h c H+ + pyr c Pyruvate + o2 c O2 O2 -> h2o2 c Hydrogen peroxide + co2 c CO2 CO2 + actp c Acetyl phosphate  (cytosol)
   Genes: WP_014622011 or WP_002950643

470. h c+decacp c+malacp c→co2 c+3oxddacp c+acp c
   h c H+ + malacp_c_Malonyl acyl carrier protein + decacp c Decanoyl acyl carrier protein -> co2 c CO2 CO2 + 3oxddacp c 3 Oxododecanoyl acyl carrier protein + acp c Acyl carrier Protein  (cytosol)
   Genes: WP_011680782

471. adp c+h c+pep c→atp c+pyr c, EC 2.7.1.40
   adp c ADP C10H12N5O10P2 + h c H+ + pep c Phosphoenolpyruvate -> pyr c Pyruvate + atp c ATP C10H12N5O13P3  (cytosol)
   Genes: WP_014621699

472. h2o c+pyr c+mqn7 c→ac c+co2 c+mql7 c
   mqn7_c_Menaquinone 7 C46H64O2 + pyr c Pyruvate + h2o c H2O H2O -> ac c Acetate + co2 c CO2 CO2 + mql7_c_Menaquinol 7 C46H66O2  (cytosol)
   Genes: WP_014622011 or WP_002950643

473. h c+malacp c+tdeacp c→co2 c+3oxhdacp c+acp c
   h c H+ + malacp_c_Malonyl acyl carrier protein + tdeacp c Tetradecanoyl acyl carrier protein -> 3oxhdacp c 3 Oxohexadecanoyl acp + co2 c CO2 CO2 + acp c Acyl carrier Protein  (cytosol)
   Genes: WP_011680782

474. h c+nadph c+trdox c→nadp c+trdrd c, EC 1.6.4.5, 1.8.1.9
   h c H+ + nadph c Nicotinamide adenine dinucleotide phosphate - reduced + trdox c Oxidized thioredoxin -> nadp c Nicotinamide adenine dinucleotide phosphate + trdrd c Reduced thioredoxin  (cytosol)
   Genes: WP_014621791 or WP_011226467

475. trdrd c+utp c→dutp c+h2o c+trdox c, EC 1.17.4.2
   utp c UTP C9H11N2O15P3 + trdrd c Reduced thioredoxin -> trdox c Oxidized thioredoxin + dutp c DUTP C9H11N2O14P3 + h2o c H2O H2O  (cytosol)
   Genes: WP_014622053 or WP_011680658

476. cytd c+dutp c→cmp c+dudp c
   cytd c Cytidine + dutp c DUTP C9H11N2O14P3 -> cmp c CMP C9H12N3O8P + dudp c DUDP C9H11N2O11P2  (cytosol)
   Genes: WP_002946476

477. atp c+dudp c⇌adp c+dutp c, EC 2.7.4.6
   dudp c DUDP C9H11N2O11P2 + atp c ATP C10H12N5O13P3 <-> adp c ADP C10H12N5O10P2 + dutp c DUTP C9H11N2O14P3  (cytosol)
   Genes: WP_002947909

478. dutp c+uri c→dudp c+ump c
   uri c Uridine + dutp c DUTP C9H11N2O14P3 -> dudp c DUDP C9H11N2O11P2 + ump c UMP C9H11N2O9P  (cytosol)
   Genes: WP_002946476

479. atp c+dump c⇌adp c+dudp c, EC 2.7.4.4, 2.7.4.9, 2.7.4.13
   dump c DUMP C9H11N2O8P + atp c ATP C10H12N5O13P3 <-> adp c ADP C10H12N5O10P2 + dudp c DUDP C9H11N2O11P2  (cytosol)
   Genes: WP_014621653 or WP_002949867 or WP_002946312

480. dutp c+h2o c→dump c+h c+ppi c, EC 3.6.1.9, 3.6.1.23
   dutp c DUTP C9H11N2O14P3 + h2o c H2O H2O -> h c H+ + dump c DUMP C9H11N2O8P + ppi c Diphosphate  (cytosol)
   Genes: WP_002947069

481. dcmp c+h c+h2o c⇌dump c+nh4 c, EC 3.5.4.12
   dcmp c DCMP C9H12N3O7P + h c H+ + h2o c H2O H2O <-> dump c DUMP C9H11N2O8P + nh4 c Ammonium  (cytosol)
   Genes: WP_002951893

482. gly c+2.0h c+lip2 c→h2o c+lip2g c
   2 h c H+ + gly c Glycine + lip2 c Ditrans,octacis-undecaprenyldiphospho-N-acetyl-(N-acetyl-beta-D-glucosaminyl)muramoyl-L-alanyl-gamma-D-glutamyl-L-lysyl-D-alanyl-D-alanine -> lip2g c Ditrans,octacis-undecaprenyldiphospho-N-acetyl-(N-acetylglucosaminyl)muramoyl-L-alanyl-gamma-D-isoglutaminyl-L-lysyl-(N6-glycyl)-D-alanyl-D-alanine + h2o c H2O H2O  (cytosol)
   Genes: WP_014621169 or WP_004197368 or WP_014608114

483. 2.0gly c+lip2g c→2.0h2o c+lip2g3 c
   2 gly c Glycine + lip2g c Ditrans,octacis-undecaprenyldiphospho-N-acetyl-(N-acetylglucosaminyl)muramoyl-L-alanyl-gamma-D-isoglutaminyl-L-lysyl-(N6-glycyl)-D-alanyl-D-alanine -> 2 h2o c H2O H2O + lip2g3 c Ditrans,octacis-undecaprenyldiphospho-N-acetyl-(N-acetylglucosaminyl)muramoyl-L-alanyl-gamma-D-isoglutaminyl-L-lysyl-(glycyl)3-D-alanyl-D-alanine  (cytosol)
   Genes: WP_014621169 or WP_004197368 or WP_014608114

484. 2.0gly c+lip2g3 c→2.0h2o c+pepm c
   2 gly c Glycine + lip2g3 c Ditrans,octacis-undecaprenyldiphospho-N-acetyl-(N-acetylglucosaminyl)muramoyl-L-alanyl-gamma-D-isoglutaminyl-L-lysyl-(glycyl)3-D-alanyl-D-alanine -> 2 h2o c H2O H2O + pepm c Peptidoglycan monomer: ditrans,octacis-undecaprenyldiphospho-N-acetyl-(N-acetylglucosaminyl)muramoyl-L-alanyl-gamma-D-isoglutaminyl-L-lysyl-(glycyl)5-D-alanyl-D-alanine  (cytosol)
   Genes: WP_004197368

485. h c+malACP c+8mdACP c→3oddecACP c+ACP c+co2 c
   h c H+ + malACP c Malonyl-[acyl-carrier protein] + 8mdACP c 8-methyl-decanoyl-ACP -> co2 c CO2 CO2 + ACP c Acyl carrier protein + 3oddecACP c 3-Oxododecanoyl-[acyl-carrier protein]  (cytosol)

486. air c+co2 c⇌5aizc c+h c, EC 4.1.1.21
   co2 c CO2 CO2 + air c 5-amino-1-(5-phospho-D-ribosyl)imidazole <-> h c H+ + 5aizc c 5-amino-1-(5-phospho-D-ribosyl)imidazole-4-carboxylate  (cytosol)
   Genes: WP_002948169

487. 5aizc c⇌5caiz c, EC 5.4.99.18
   5aizc c 5-amino-1-(5-phospho-D-ribosyl)imidazole-4-carboxylate <-> 5caiz c 5-phosphoribosyl-5-carboxyaminoimidazole  (cytosol)
   Genes: WP_002948169

488. 5aizc c+asp L c+atp c→25aics c+adp c+h c+pi c, EC 6.3.2.6
   5aizc c 5-amino-1-(5-phospho-D-ribosyl)imidazole-4-carboxylate + asp L c L-Aspartate + atp c ATP C10H12N5O13P3 -> pi c Phosphate + adp c ADP C10H12N5O10P2 + h c H+ + 25aics c (S)-2-[5-Amino-1-(5-phospho-D-ribosyl)imidazole-4-carboxamido]succinate  (cytosol)
   Genes: WP_011680589

489. atp c+g1p c+h c→adpglc c+ppi c, EC 2.7.7.27
   h c H+ + g1p c D-Glucose 1-phosphate + atp c ATP C10H12N5O13P3 -> ppi c Diphosphate + adpglc c ADPglucose C16H23N5O15P2  (cytosol)
   Genes: WP_014621993

490. h c+malACP c+15mhdACP c→ACP c+co2 c+17m3ohdACP c
   15mhdACP c 15-methyl-hexa-decanoyl-ACP + h c H+ + malACP c Malonyl-[acyl-carrier protein] -> co2 c CO2 CO2 + ACP c Acyl carrier protein + 17m3ohdACP c 17-methyl-3-oxo-hexa-decanoyl-ACP  (cytosol)

491. h c+osuc c→akg c+co2 c
   h c H+ + osuc c Oxalosuccinate -> akg c 2-Oxoglutarate + co2 c CO2 CO2  (cytosol)
   Genes: WP_014621727 or WP_011681247

492. acorn c+akg c⇌acg5sa c+glu L c, EC 2.6.1.11
   akg c 2-Oxoglutarate + acorn c N2-Acetyl-L-ornithine <-> glu L c L-Glutamate + acg5sa c N-Acetyl-L-glutamate 5-semialdehyde  (cytosol)
   Genes: WP_011680827

493. accoa c+glu L c→acglu c+coa c+h c, EC 2.3.1.1
   accoa c Acetyl-CoA + glu L c L-Glutamate -> acglu c N-Acetyl-L-glutamate + h c H+ + coa c Coenzyme A  (cytosol)
   Genes: WP_014621229

494. acorn c+glu L c⇌acglu c+orn c, EC 2.3.1.35
   glu L c L-Glutamate + acorn c N2-Acetyl-L-ornithine <-> acglu c N-Acetyl-L-glutamate + orn c Ornithine  (cytosol)
   Genes: WP_014621229

495. h c+pphn c→co2 c+h2o c+phpyr c, EC 4.2.1.91, 4.2.1.51
   h c H+ + pphn c Prephenate -> phpyr c Phenylpyruvate + co2 c CO2 CO2 + h2o c H2O H2O  (cytosol)
   Genes: WP_014621372

496. phe L c+indpyr c⇌phpyr c+trp L c
   indpyr c Indolepyruvate C11H8NO3 + phe L c L-Phenylalanine <-> phpyr c Phenylpyruvate + trp L c L-Tryptophan  (cytosol)
   Genes: WP_011680586 or WP_014621227 or WP_014621460 or WP_011226456 or WP_011680761

497. akg c+phe L c⇌glu L c+phpyr c, EC 2.6.1.57, 2.6.1.5, 2.6.1.1, 2.6.1.9
   akg c 2-Oxoglutarate + phe L c L-Phenylalanine <-> phpyr c Phenylpyruvate + glu L c L-Glutamate  (cytosol)
   Genes: WP_011681272 or WP_011680586 or WP_014621227 or WP_014621460 or WP_011226456 or WP_014621827

498. atp c+glu L c+trnagln c→amp c+ppi c+glutrna gln c, EC 6.1.1.24
   glu L c L-Glutamate + trnagln c TRNA(Gln) + atp c ATP C10H12N5O13P3 -> amp c AMP C10H12N5O7P + ppi c Diphosphate + glutrna gln c L-Glutamyl-tRNA(Gln)  (cytosol)
   Genes: WP_002953532

499. akg c+cys L c⇌glu L c+mercppyr c, EC 2.6.1.1, 2.6.1.3
   akg c 2-Oxoglutarate + cys L c L-Cysteine <-> glu L c L-Glutamate + mercppyr c Mercaptopyruvate  (cytosol)
   Genes: WP_011680586 or WP_014621227 or WP_014621460 or WP_011226456 or WP_014621827

500. akg c+trp L c⇌glu L c+indpyr c, EC 2.6.1.27
   akg c 2-Oxoglutarate + trp L c L-Tryptophan <-> indpyr c Indolepyruvate C11H8NO3 + glu L c L-Glutamate  (cytosol)
   Genes: WP_011680586 or WP_014621227 or WP_014621460 or WP_011226456 or WP_011680761

501. atp c+glu L c→adp c+glu5p c, EC 2.7.2.11
   glu L c L-Glutamate + atp c ATP C10H12N5O13P3 -> adp c ADP C10H12N5O10P2 + glu5p c L-Glutamate 5-phosphate  (cytosol)
   Genes: WP_014621941

502. glu L c+imacp c→akg c+hisp c, EC 2.6.1.9
   glu L c L-Glutamate + imacp c 3-(Imidazol-4-yl)-2-oxopropyl phosphate -> akg c 2-Oxoglutarate + hisp c L-Histidinol phosphate  (cytosol)
   Genes: WP_011681272

503. atp c+trnatrp c+trp L c→amp c+ppi c+trptrna c, EC 6.1.1.2
   trp L c L-Tryptophan + atp c ATP C10H12N5O13P3 + trnatrp c TRNA(Trp) -> amp c AMP C10H12N5O7P + ppi c Diphosphate + trptrna c L-Tryptophanyl-tRNA(Trp)  (cytosol)
   Genes: WP_014622070

504. dttp c+g1p c+h c→ppi c+dtdpglc c
   h c H+ + g1p c D-Glucose 1-phosphate + dttp c DTTP C10H13N2O14P3 -> dtdpglc c DTDPglucose + ppi c Diphosphate  (cytosol)
   Genes: WP_011681286

505. dtdpglc c→dtdp4d6dg c+h2o c
   dtdpglc c DTDPglucose -> dtdp4d6dg c DTDP-4-dehydro-6-deoxy-D-glucose + h2o c H2O H2O  (cytosol)
   Genes: WP_002947383

506. dtdp4d6dg c→dtdp4d6dm c, EC 5.1.3.13
   dtdp4d6dg c DTDP-4-dehydro-6-deoxy-D-glucose -> dtdp4d6dm c DTDP-4-dehydro-6-deoxy-L-mannose  (cytosol)
   Genes: WP_011226149

507. cpppg3 c+2.0h c+o2 c→2.0co2 c+2.0h2o c+pppg9 c, EC 1.3.3.3
   2 h c H+ + cpppg3 c Coproporphyrinogen III + o2 c O2 O2 -> 2 co2 c CO2 CO2 + 2 h2o c H2O H2O + pppg9 c Protoporphyrinogen IX  (cytosol)
   Genes: WP_014608434

508. gdp c+trdrd c→dgdp c+h2o c+trdox c, EC 1.17.4.1
   gdp c GDP C10H12N5O11P2 + trdrd c Reduced thioredoxin -> trdox c Oxidized thioredoxin + dgdp c DGDP C10H12N5O10P2 + h2o c H2O H2O  (cytosol)

509. atp c+dgmp c⇌adp c+dgdp c, EC 2.7.4.8, 2.7.4.12, 2.7.4.13
   dgmp c DGMP C10H12N5O7P + atp c ATP C10H12N5O13P3 <-> adp c ADP C10H12N5O10P2 + dgdp c DGDP C10H12N5O10P2  (cytosol)
   Genes: WP_014608537

510. atp c+dgdp c⇌adp c+dgtp c, EC 2.7.4.6
   dgdp c DGDP C10H12N5O10P2 + atp c ATP C10H12N5O13P3 <-> adp c ADP C10H12N5O10P2 + dgtp c DGTP C10H12N5O13P3  (cytosol)
   Genes: WP_002947909

511. dgtp c+uri c→dgdp c+ump c
   dgtp c DGTP C10H12N5O13P3 + uri c Uridine -> dgdp c DGDP C10H12N5O10P2 + ump c UMP C9H11N2O9P  (cytosol)
   Genes: WP_002946476

512. trdrd c+udp c→dudp c+h2o c+trdox c, EC 1.17.4.1
   udp c UDP C9H11N2O12P2 + trdrd c Reduced thioredoxin -> dudp c DUDP C9H11N2O11P2 + trdox c Oxidized thioredoxin + h2o c H2O H2O  (cytosol)

513. atp c+trdrd c→datp c+h2o c+trdox c, EC 1.17.4.2
   atp c ATP C10H12N5O13P3 + trdrd c Reduced thioredoxin -> datp c DATP C10H12N5O12P3 + trdox c Oxidized thioredoxin + h2o c H2O H2O  (cytosol)
   Genes: WP_014622053 or WP_011680658

514. datp c+uri c→dadp c+ump c
   datp c DATP C10H12N5O12P3 + uri c Uridine -> dadp c DADP C10H12N5O9P2 + ump c UMP C9H11N2O9P  (cytosol)
   Genes: WP_002946476

515. atp c+dadp c⇌adp c+datp c, EC 2.7.4.6
   dadp c DADP C10H12N5O9P2 + atp c ATP C10H12N5O13P3 <-> adp c ADP C10H12N5O10P2 + datp c DATP C10H12N5O12P3  (cytosol)
   Genes: WP_002947909

516. datp c+gmp c⇌dadp c+gdp c, EC 2.7.4.8
   gmp c GMP C10H12N5O8P + datp c DATP C10H12N5O12P3 <-> gdp c GDP C10H12N5O11P2 + dadp c DADP C10H12N5O9P2  (cytosol)
   Genes: WP_014608537

517. atp c+damp c⇌adp c+dadp c, EC 2.7.4.3, 2.7.4.11, 2.7.4.13
   damp c DAMP C10H12N5O6P + atp c ATP C10H12N5O13P3 <-> adp c ADP C10H12N5O10P2 + dadp c DADP C10H12N5O9P2  (cytosol)
   Genes: WP_002952136

518. damp c+datp c⇌2.0dadp c
   datp c DATP C10H12N5O12P3 + damp c DAMP C10H12N5O6P <-> 2 dadp c DADP C10H12N5O9P2  (cytosol)
   Genes: WP_002952136

519. cytd c+datp c→cmp c+dadp c
   datp c DATP C10H12N5O12P3 + cytd c Cytidine -> cmp c CMP C9H12N3O8P + dadp c DADP C10H12N5O9P2  (cytosol)
   Genes: WP_002946476

520. metsox S L c+trdrd c→h2o c+met L c+trdox c, EC 1.8.4.13, 1.8.4.14
   trdrd c Reduced thioredoxin + metsox S L c L-Methionine Sulfoxide -> met L c L-Methionine + trdox c Oxidized thioredoxin + h2o c H2O H2O  (cytosol)
   Genes: WP_041829085

521. h2o c+met L c→2obut c+nh4 c+ch4s c, EC 4.4.1.11
   met L c L-Methionine + h2o c H2O H2O -> 2obut c 2-Oxobutanoate + nh4 c Ammonium + ch4s c Methanethiol CH4S  (cytosol)
   Genes: WP_011681066 or WP_002946733 or WP_014621566

522. atp c+met L c+trnamet c→amp c+mettrna c+ppi c, EC 6.1.1.10
   met L c L-Methionine + atp c ATP C10H12N5O13P3 + trnamet c TRNA(Met) -> amp c AMP C10H12N5O7P + ppi c Diphosphate + mettrna c L-Methionyl-tRNA (Met)  (cytosol)
   Genes: WP_011226921 or WP_014608534

523. 10fthf c+mettrna c→fmettrna c+h c+thf c, EC 2.1.2.9
   mettrna c L-Methionyl-tRNA (Met) + 10fthf c 10-Formyltetrahydrofolate -> h c H+ + thf c 5,6,7,8-Tetrahydrofolate + fmettrna c N-Formylmethionyl-tRNA  (cytosol)
   Genes: WP_014608534

524. atp c+for c+thf c→10fthf c+adp c+pi c, EC 6.3.4.3
   for c Formate + thf c 5,6,7,8-Tetrahydrofolate + atp c ATP C10H12N5O13P3 -> pi c Phosphate + adp c ADP C10H12N5O10P2 + 10fthf c 10-Formyltetrahydrofolate  (cytosol)
   Genes: WP_014621438

525. adp c+trdrd c→dadp c+h2o c+trdox c, EC 1.17.4.1
   adp c ADP C10H12N5O10P2 + trdrd c Reduced thioredoxin -> trdox c Oxidized thioredoxin + dadp c DADP C10H12N5O9P2 + h2o c H2O H2O  (cytosol)

526. ctp c+trdrd c→dctp c+h2o c+trdox c, EC 1.17.4.2
   ctp c CTP C9H12N3O14P3 + trdrd c Reduced thioredoxin -> dctp c DCTP C9H12N3O13P3 + trdox c Oxidized thioredoxin + h2o c H2O H2O  (cytosol)
   Genes: WP_014622053 or WP_011680658

527. dctp c+uri c→dcdp c+ump c
   dctp c DCTP C9H12N3O13P3 + uri c Uridine -> dcdp c DCDP C9H12N3O10P2 + ump c UMP C9H11N2O9P  (cytosol)
   Genes: WP_002946476

528. gtp c+trdrd c→dgtp c+h2o c+trdox c, EC 1.17.4.2
   gtp c GTP C10H12N5O14P3 + trdrd c Reduced thioredoxin -> dgtp c DGTP C10H12N5O13P3 + trdox c Oxidized thioredoxin + h2o c H2O H2O  (cytosol)
   Genes: WP_014622053 or WP_011680658

529. lac L c⇌lac D c, EC 5.1.2.1
   lac L c L-Lactate <-> lac D c D-Lactate  (cytosol)
   Genes: WP_014621369 or WP_014621732

530. moadamp c+nadh c+sufsesh c→amp c+moadcosh c+nad c+sufse c
   moadamp c MoaD Protein with bound AMP + nadh c Nicotinamide adenine dinucleotide - reduced + sufsesh c SufSE with bound sulfur -> amp c AMP C10H12N5O7P + sufse c SufSE sulfur acceptor complex + nad c Nicotinamide adenine dinucleotide + moadcosh c MoaD Protein with thiocarboxylate  (cytosol)
   Genes: WP_002945131 or WP_014608509 or WP_014621312 or WP_002953094 or WP_014621494 or WP_002950207 or WP_011681207

531. 3c2hmp c+nad c→h c+nadh c+2ip3os c
   3c2hmp c 3-Carboxy-2-hydroxy-4-methylpentanoate + nad c Nicotinamide adenine dinucleotide -> h c H+ + nadh c Nicotinamide adenine dinucleotide - reduced + 2ip3os c (2S)-2-isopropyl-3-oxosuccinate  (cytosol)
   Genes: WP_014621727 or WP_011681247

532. h2o c+histd c+2.0nad c→3.0h c+his L c+2.0nadh c, EC 1.1.1.23
   histd c L-Histidinol + 2 nad c Nicotinamide adenine dinucleotide + h2o c H2O H2O -> 3 h c H+ + 2 nadh c Nicotinamide adenine dinucleotide - reduced + his L c L-Histidine  (cytosol)
   Genes: WP_014621712

533. atp c+his L c+trnahis c→amp c+histrna c+ppi c, EC 6.1.1.21
   his L c L-Histidine + trnahis c TRNA(His) + atp c ATP C10H12N5O13P3 -> amp c AMP C10H12N5O7P + ppi c Diphosphate + histrna c L-Histidyl-tRNA(His)  (cytosol)
   Genes: WP_011681741

534. h2o c+ala his c⇌ala L c+his L c
   ala his c Ala-His + h2o c H2O H2O <-> his L c L-Histidine + ala L c L-Alanine  (cytosol)
   Genes: WP_014621953

535. h2o c+alagly c⇌ala L c+gly c
   alagly c L-alanylglycine + h2o c H2O H2O <-> gly c Glycine + ala L c L-Alanine  (cytosol)
   Genes: WP_014621953

536. h2o c+ala L asp L c⇌ala L c+asp L c
   ala L asp L c Ala L asp L C7H11N2O5 + h2o c H2O H2O <-> ala L c L-Alanine + asp L c L-Aspartate  (cytosol)
   Genes: WP_014621953

537. asp L c+cbp c→cbasp c+h c+pi c, EC 2.1.3.2
   asp L c L-Aspartate + cbp c Carbamoyl phosphate -> pi c Phosphate + h c H+ + cbasp c N-Carbamoyl-L-aspartate  (cytosol)
   Genes: WP_002947266

538. asp L c+atp c+trnaasp c→amp c+asptrna c+ppi c, EC 6.1.1.12, 6.1.1.23
   trnaasp c TRNA(Asp) + asp L c L-Aspartate + atp c ATP C10H12N5O13P3 -> amp c AMP C10H12N5O7P + asptrna c L-Aspartyl-tRNA(Asp) + ppi c Diphosphate  (cytosol)
   Genes: WP_014622056

539. asp L c+atp c+trnaasn c→amp c+ppi c+asptrnaasn c
   trnaasn c TRNA Asn C10H17O10PR2 + asp L c L-Aspartate + atp c ATP C10H12N5O13P3 -> amp c AMP C10H12N5O7P + asptrnaasn c L-Aspartyl-tRNA(Asn) + ppi c Diphosphate  (cytosol)
   Genes: WP_014622056

540. h2o c+gly asp L c⇌asp L c+gly c
   h2o c H2O H2O + gly asp L c Gly asp L C6H9N2O5 <-> gly c Glycine + asp L c L-Aspartate  (cytosol)
   Genes: WP_014621953

541. asp L c+gtp c+imp c→dcamp c+gdp c+2.0h c+pi c, EC 6.3.4.4
   imp c IMP C10H11N4O8P + asp L c L-Aspartate + gtp c GTP C10H12N5O14P3 -> pi c Phosphate + gdp c GDP C10H12N5O11P2 + 2 h c H+ + dcamp c N6-(1,2-Dicarboxyethyl)-AMP  (cytosol)
   Genes: WP_011681720

542. asp L c+atp c+trnaasn c→amp c+ppi c+asptrna asn c, EC 6.1.1.12, 6.1.1.23
   trnaasn c TRNA Asn C10H17O10PR2 + asp L c L-Aspartate + atp c ATP C10H12N5O13P3 -> amp c AMP C10H12N5O7P + ppi c Diphosphate + asptrna asn c L-Aspartyl-tRNA(Asn)  (cytosol)
   Genes: WP_014622056

543. oaa c+Largn c⇌asp L c+pphn c
   Largn c L-Arogenate + oaa c Oxaloacetate <-> pphn c Prephenate + asp L c L-Aspartate  (cytosol)
   Genes: WP_011681272

544. h2o c+gly phe c⇌gly c+phe L c
   gly phe c Gly-Phe + h2o c H2O H2O <-> gly c Glycine + phe L c L-Phenylalanine  (cytosol)
   Genes: WP_014621953

545. h2o c+gly gln c⇌gln L c+gly c
   h2o c H2O H2O + gly gln c Gly-Gln <-> gly c Glycine + gln L c L-Glutamine  (cytosol)
   Genes: WP_014621953

546. 4.0atp c+4.0gln L c+4.0h2o c+adcobdam c→4.0adp c+4.0glu L c+4.0h c+4.0pi c+adcobhex c, EC 6.3.5.10
   4 atp c ATP C10H12N5O13P3 + 4 h2o c H2O H2O + adcobdam c Adenosyl cobyrinate diamide + 4 gln L c L-Glutamine -> 4 pi c Phosphate + 4 adp c ADP C10H12N5O10P2 + 4 h c H+ + 4 glu L c L-Glutamate + adcobhex c Adenosyl-cobyric acid  (cytosol)
   Genes: WP_011681292

547. gln L c+h2o c+prpp c→glu L c+ppi c+pram c, EC 2.4.2.14
   prpp c 5-Phospho-alpha-D-ribose 1-diphosphate + h2o c H2O H2O + gln L c L-Glutamine -> glu L c L-Glutamate + ppi c Diphosphate + pram c 5-Phospho-beta-D-ribosylamine  (cytosol)
   Genes: WP_011680591

548. 2.0atp c+gln L c+h2o c+hco3 c→2.0adp c+cbp c+glu L c+2.0h c+pi c, EC 6.3.5.5
   2 atp c ATP C10H12N5O13P3 + h2o c H2O H2O + hco3 c Bicarbonate + gln L c L-Glutamine -> pi c Phosphate + 2 adp c ADP C10H12N5O10P2 + 2 h c H+ + glu L c L-Glutamate + cbp c Carbamoyl phosphate  (cytosol)

549. chor c+gln L c→anth c+glu L c+h c+pyr c, EC 4.1.3.27
   chor c Chorismate + gln L c L-Glutamine -> anth c Anthranilate + h c H+ + glu L c L-Glutamate + pyr c Pyruvate  (cytosol)
   Genes: WP_014621887

550. gln L c+prlp c→aicar c+eig3p c+glu L c+h c
   prlp c 5-[(5-phospho-1-deoxyribulos-1-ylamino)methylideneamino]-1-(5-phosphoribosyl)imidazole-4-carboxamide + gln L c L-Glutamine -> aicar c 5-Amino-1-(5-Phospho-D-ribosyl)imidazole-4-carboxamide + h c H+ + glu L c L-Glutamate + eig3p c D-erythro-1-(Imidazol-4-yl)glycerol 3-phosphate  (cytosol)

551. eig3p c→h2o c+imacp c, EC 4.2.1.19
   eig3p c D-erythro-1-(Imidazol-4-yl)glycerol 3-phosphate -> imacp c 3-(Imidazol-4-yl)-2-oxopropyl phosphate + h2o c H2O H2O  (cytosol)
   Genes: WP_014608422

552. atp c+gln L c+h2o c+xmp c→amp c+glu L c+gmp c+2.0h c+ppi c, EC 6.3.5.2
   atp c ATP C10H12N5O13P3 + h2o c H2O H2O + xmp c Xanthosine 5'-phosphate + gln L c L-Glutamine -> amp c AMP C10H12N5O7P + 2 h c H+ + gmp c GMP C10H12N5O8P + glu L c L-Glutamate + ppi c Diphosphate  (cytosol)
   Genes: WP_014621519

553. atp c+gmp c⇌adp c+gdp c, EC 2.7.4.8
   gmp c GMP C10H12N5O8P + atp c ATP C10H12N5O13P3 <-> adp c ADP C10H12N5O10P2 + gdp c GDP C10H12N5O11P2  (cytosol)
   Genes: WP_014608537

554. atp c+gln L c+h2o c+utp c→adp c+ctp c+glu L c+2.0h c+pi c, EC 6.3.4.2
   utp c UTP C9H11N2O15P3 + atp c ATP C10H12N5O13P3 + h2o c H2O H2O + gln L c L-Glutamine -> pi c Phosphate + adp c ADP C10H12N5O10P2 + 2 h c H+ + glu L c L-Glutamate + ctp c CTP C9H12N3O14P3  (cytosol)
   Genes: WP_002949230

555. atp c+cdp c⇌adp c+ctp c, EC 2.7.4.6
   cdp c CDP C9H12N3O11P2 + atp c ATP C10H12N5O13P3 <-> adp c ADP C10H12N5O10P2 + ctp c CTP C9H12N3O14P3  (cytosol)
   Genes: WP_002947909 or WP_014621699

556. 4ppan c+ctp c+cys L c→4ppcys c+cdp c+h c+pi c, EC 6.3.2.5
   4ppan c D-4'-Phosphopantothenate + ctp c CTP C9H12N3O14P3 + cys L c L-Cysteine -> pi c Phosphate + h c H+ + cdp c CDP C9H12N3O11P2 + 4ppcys c N-((R)-4-Phosphopantothenoyl)-L-cysteine  (cytosol)
   Genes: WP_014608202

557. h2o c+gly tyr c⇌gly c+tyr L c
   h2o c H2O H2O + gly tyr c Gly-Tyr <-> tyr L c L-Tyrosine + gly c Glycine  (cytosol)
   Genes: WP_014621953

558. atp c+gly c+trnagly c→amp c+glytrna c+ppi c, EC 6.1.1.14
   gly c Glycine + trnagly c TRNA(Gly) + atp c ATP C10H12N5O13P3 -> amp c AMP C10H12N5O7P + ppi c Diphosphate + glytrna c Glycyl-tRNA(Gly)  (cytosol)

559. h2o c+gly leu c⇌gly c+leu L c
   gly leu c Gly-Leu + h2o c H2O H2O <-> gly c Glycine + leu L c L-Leucine  (cytosol)
   Genes: WP_014621953

560. atp c+leu L c+trnaleu c→amp c+leutrna c+ppi c, EC 6.1.1.4
   leu L c L-Leucine + trnaleu c TRNA(Leu) + atp c ATP C10H12N5O13P3 -> amp c AMP C10H12N5O7P + leutrna c L-Leucyl-tRNA(Leu) + ppi c Diphosphate  (cytosol)
   Genes: WP_014621119

561. atp c+trnatyr c+tyr L c→amp c+ppi c+tyrtrna c, EC 6.1.1.1
   trnatyr c TRNA(Tyr) + tyr L c L-Tyrosine + atp c ATP C10H12N5O13P3 -> amp c AMP C10H12N5O7P + tyrtrna c L-Tyrosyl-tRNA(Tyr) + ppi c Diphosphate  (cytosol)
   Genes: WP_014608749

562. atp c+cys L c+dxyl5p c+tyr L c→4mpetz c+ala L c+amp c+co2 c+h2o c+ppi c+4hba c
   tyr L c L-Tyrosine + dxyl5p c 1-deoxy-D-xylulose 5-phosphate + atp c ATP C10H12N5O13P3 + cys L c L-Cysteine -> amp c AMP C10H12N5O7P + co2 c CO2 CO2 + ppi c Diphosphate + 4hba c 4-Hydroxy-benzyl alcohol + 4mpetz c 4-Methyl-5-(2-phosphoethyl)-thiazole + ala L c L-Alanine + h2o c H2O H2O  (cytosol)
   Genes: WP_011680670 or WP_014608554 or WP_002949814

563. atp c+phe L c+trnaphe c→amp c+phetrna c+ppi c, EC 6.1.1.20
   trnaphe c TRNA(Phe) + phe L c L-Phenylalanine + atp c ATP C10H12N5O13P3 -> amp c AMP C10H12N5O7P + phetrna c L-Phenylalanyl-tRNA(Phe) + ppi c Diphosphate  (cytosol)

564. betald c+h2o c+nad c→glyb c+2.0h c+nadh c, EC 1.2.1.8
   nad c Nicotinamide adenine dinucleotide + betald c Betaine aldehyde + h2o c H2O H2O -> 2 h c H+ + nadh c Nicotinamide adenine dinucleotide - reduced + glyb c Glycine betaine  (cytosol)
   Genes: WP_002951091

565. 4abutn c+h2o c+nad c→4abut c+2.0h c+nadh c, EC 1.2.1.3, 1.2.1.19
   nad c Nicotinamide adenine dinucleotide + 4abutn c 4-Aminobutanal + h2o c H2O H2O -> 4abut c 4-Aminobutanoate + 2 h c H+ + nadh c Nicotinamide adenine dinucleotide - reduced  (cytosol)
   Genes: WP_002951091

566. 1pyr5c c+2.0h2o c+nad c→glu L c+h c+nadh c, EC 1.2.1.88, 1.5.1.12
   nad c Nicotinamide adenine dinucleotide + 1pyr5c c 1-Pyrroline-5-carboxylate + 2 h2o c H2O H2O -> h c H+ + nadh c Nicotinamide adenine dinucleotide - reduced + glu L c L-Glutamate  (cytosol)
   Genes: WP_002951091

567. chor c→pphn c, EC 5.4.99.5
   chor c Chorismate -> pphn c Prephenate  (cytosol)
   Genes: WP_011226101

568. gtp c+uri c→gdp c+h c+ump c, EC 2.7.1.48
   uri c Uridine + gtp c GTP C10H12N5O14P3 -> gdp c GDP C10H12N5O11P2 + h c H+ + ump c UMP C9H11N2O9P  (cytosol)
   Genes: WP_002946476

569. uri c+utp c→udp c+ump c
   utp c UTP C9H11N2O15P3 + uri c Uridine -> udp c UDP C9H11N2O12P2 + ump c UMP C9H11N2O9P  (cytosol)
   Genes: WP_002946476

570. atp c+udp c⇌adp c+utp c, EC 2.7.4.6
   udp c UDP C9H11N2O12P2 + atp c ATP C10H12N5O13P3 <-> utp c UTP C9H11N2O15P3 + adp c ADP C10H12N5O10P2  (cytosol)
   Genes: WP_002947909

571. cytd c+utp c→cmp c+udp c
   utp c UTP C9H11N2O15P3 + cytd c Cytidine -> cmp c CMP C9H12N3O8P + udp c UDP C9H11N2O12P2  (cytosol)
   Genes: WP_002946476

572. uacgam c+uaGgla c⇌udp c+uaaGgla c
   uacgam c UDP-N-acetyl-D-glucosamine + uaGgla c Undecaprenyl-diphospho-N-acetylmuramoyl-L-alanyl-gamma-D-glutamyl-L-lysyl-D-alanyl-D-alanine <-> uaaGgla c Undecaprenyl-diphospho-N-acetylmuramoyl-(N-acetylglucosamine)-L-alanyl-gamma-D-glutamyl-L-lysyl-D-alanyl-D-alanine + udp c UDP C9H11N2O12P2  (cytosol)
   Genes: WP_002946385

573. utp c+mev R c→h c+udp c+5pmev c, EC 2.7.1.36
   utp c UTP C9H11N2O15P3 + mev R c R Mevalonate C6H11O4 -> h c H+ + 5pmev c R 5 Phosphomevalonate C6H10O7P + udp c UDP C9H11N2O12P2  (cytosol)
   Genes: WP_014608097

574. itp c+uri c→h c+idp c+ump c, EC 2.7.1.48
   uri c Uridine + itp c ITP C10H11N4O14P3 -> h c H+ + idp c IDP C10H11N4O11P2 + ump c UMP C9H11N2O9P  (cytosol)
   Genes: WP_002946476

575. atp c+idp c⇌adp c+itp c, EC 2.7.4.6
   idp c IDP C10H11N4O11P2 + atp c ATP C10H12N5O13P3 <-> adp c ADP C10H12N5O10P2 + itp c ITP C10H11N4O14P3  (cytosol)
   Genes: WP_002947909

576. amp c+itp c⇌adp c+idp c
   amp c AMP C10H12N5O7P + itp c ITP C10H11N4O14P3 <-> adp c ADP C10H12N5O10P2 + idp c IDP C10H11N4O11P2  (cytosol)
   Genes: WP_002952136

577. atp c+uri c→adp c+h c+ump c, EC 2.7.1.48, 2.7.1.213
   uri c Uridine + atp c ATP C10H12N5O13P3 -> adp c ADP C10H12N5O10P2 + h c H+ + ump c UMP C9H11N2O9P  (cytosol)
   Genes: WP_002946476

578. amet c+7am7dgtrna c→h c+met L c+ad c+epquetrna c
   7am7dgtrna c 7-aminomethyl-7-deazaguanosine34 in tRNA + amet c S-Adenosyl-L-methionine -> h c H+ + ad c Acetamide + met L c L-Methionine + epquetrna c Epoxyqueuosine34 in tRNA  (cytosol)
   Genes: WP_011680873